Nucleotides in Rhizobium leguminosarum bv trifolii WSM2304
Subsystem of EMBL GEMs Rhizobium leguminosarum bv trifolii WSM2304, a genome-scale metabolic model of Rhizobium leguminosarum bv trifolii WSM2304. It holds 4 reactions and 3 genes.
The model file names no subsystems; reactions are grouped by the subsystem or pathway that their identifiers have in BiGG, VMH, KEGG or MetaCyc, so a group may be only a fragment of its pathway.

1. Adenylate kinase (d form)
   DAMP + DATP ⇌ 2 DADP  (cytosol)
   Genes: WP_003587191.1

2. Adenylate kinase
   CMP + CTP ⇌ 2 CDP  (cytosol)
   Genes: WP_003587191.1

3. Adenylate kinase
   CTP + DCMP ⇌ CDP + DCDP  (cytosol)
   Genes: WP_003587191.1

4. Sulfate adenylyltransferase, EC 2.7.7.4
   ATP + H+ + Sulfate → Adenosine 5'-phosphosulfate + Diphosphate  (cytosol)
   Genes: WP_012556947.1 and WP_012556948.1